# Cardiolipin Biosynthesis CL(i-12:0/15:0/i-18:0/25:0) (SMP0311709)

Organism: Mus musculus
Category: Metabolite Pathway / Metabolic

## Description
Cardiolipin (CL) is an important component of the inner mitochondrial membrane where it constitutes about 20% of the total lipid composition. It is essential for the optimal function of numerous enzymes that are involved in mitochondrial energy metabolism (Wikipedia). Cardiolipin biosynthesis occurs mainly in the mitochondria, but there also exists an alternative synthesis route for CDP-diacylglycerol that takes place in the endoplasmic reticulum. This second route may supplement this pathway. All membrane-localized enzymes are coloured dark green in the image. First, dihydroxyacetone phosphate (or glycerone phosphate) from glycolysis is used by the cytosolic enzyme glycerol-3-phosphate dehydrogenase [NAD(+)] to synthesize sn-glycerol 3-phosphate. Second, the mitochondrial outer membrane enzyme glycerol-3-phosphate acyltransferase esterifies an acyl-group to the sn-1 position of sn-glycerol 3-phosphate to form 1-acyl-sn-glycerol 3-phosphate (lysophosphatidic acid or LPA). Third, the enzyme 1-acyl-sn-glycerol-3-phosphate acyltransferase converts LPA into phosphatidic acid (PA or 1,2-diacyl-sn-glycerol 3-phosphate) by esterifying an acyl-group to the sn-2 position of the glycerol backbone. PA is then transferred to the inner mitochondrial membrane to continue cardiolipin synthesis. Fourth, magnesium-dependent phosphatidate cytidylyltransferase catalyzes the conversion of PA into CDP-diacylglycerol. Fifth, CDP-diacylglycerol--glycerol-3-phosphate 3-phosphatidyltransferase synthesizes phosphatidylglycerophosphate (PGP). Sixth, phosphatidylglycerophosphatase and protein-tyrosine phosphatase dephosphorylates PGP to form phosphatidylglycerol (PG). Last, cardiolipin synthase catalyzes the synthesis of cardiolipin by transferring a phosphatidyl group from a second CDP-diacylglycerol to PG. It requires a divalent metal cation cofactor.

## References
PMID 3027100, PMID 3755721, PMID 3015943, PMID 1721057, PMID 16682971, PMID 16141072